EMBL GEMs Clostridium saccharolyticum WM1: Glycolysis / Gluconeogenesis
Organism: Clostridium saccharolyticum WM1
21 reactions and 38 genes.
The model file names no subsystems; reactions are grouped by the subsystem or pathway that their identifiers have in BiGG, VMH, KEGG or MetaCyc, so a group may be only a fragment of its pathway.

reaction | equation | compartment | EC | gene rule | PMID
Alcohol dehydrogenase (ethanol, NADP) | Ethanol + NADP+ <=> Acetaldehyde + H+ + NADPH | cytosol | 1.1.1.1, 1.1.1.184, 1.1.1.2 | WP_013271298.1 | -
Enolase | D-Glycerate 2-phosphate <=> H2O + Phosphoenolpyruvate | cytosol | 4.2.1.11 | WP_041708629.1 or WP_081443020.1 | -
Pyruvate kinase | ADP + H+ + Phosphoenolpyruvate => ATP + Pyruvate | cytosol | 2.7.1.40 | WP_013271393.1 | -
L-lactate dehydrogenase | L-Lactate + NAD+ <=> H+ + NADH + Pyruvate | cytosol | 1.1.1.27 | WP_013272004.1 | -
Phosphoenolpyruvate synthase | ATP + H2O + Pyruvate => AMP + 2 H+ + Phosphoenolpyruvate + Phosphate | cytosol | 2.7.9.2 | WP_013272036.1 or WP_013274771.1 | -
Glycine-cleavage complex | NAD+ + Dihydrolipolprotein => H+ + NADH + Lipoylprotein | cytosol | 1.8.1.4 | WP_013272219.1 or (WP_013271871.1 and WP_013272215.1 and WP_013272216.1 and WP_013272217.1) | -
Phosphoglycerate mutase | D-Glycerate 2-phosphate <=> 3-Phospho-D-glycerate | cytosol | 5.4.2.12 | WP_013271531.1 or WP_013271549.1 or WP_013272044.1 | -
Phosphoglycerate kinase | 3-Phospho-D-glycerate + ATP <=> 3-Phospho-D-glyceroyl phosphate + ADP | cytosol | 2.7.2.3 | WP_013271547.1 | -
Glyceraldehyde-3-phosphate dehydrogenase | Glyceraldehyde 3-phosphate + NAD+ + Phosphate <=> 3-Phospho-D-glyceroyl phosphate + H+ + NADH | cytosol | 1.2.1.59 | WP_013271546.1 | -
Fructose-bisphosphate aldolase | D-Fructose 1,6-bisphosphate <=> Dihydroxyacetone phosphate + Glyceraldehyde 3-phosphate | cytosol | 4.1.2.13 | WP_013271200.1 or WP_013271330.1 or WP_013273650.1 | -
Triose-phosphate isomerase | Dihydroxyacetone phosphate <=> Glyceraldehyde 3-phosphate | cytosol | 5.3.1.1 | WP_013271548.1 | -
Fructose-bisphosphatase | D-Fructose 1,6-bisphosphate + H2O => D-Fructose 6-phosphate + Phosphate | cytosol | 3.1.3.11 | WP_013271407.1 | -
Phosphofructokinase | ATP + D-Fructose 6-phosphate => ADP + D-Fructose 1,6-bisphosphate + H+ | cytosol | 2.7.1.11 | WP_013270916.1 or WP_013271801.1 | -
Glucose-6-phosphate isomerase | D-Glucose 6-phosphate <=> D-Fructose 6-phosphate | cytosol | 5.3.1.9 | WP_013270800.1 or WP_041708658.1 | -
Glucose-6-phosphate phosphatase | D-Glucose 6-phosphate + H2O => D-Glucose + Phosphate | cytosol | 3.1.3.9 | WP_013273820.1 | -
Hexokinase (D-glucose:ATP) | ATP + D-Glucose => ADP + D-Glucose 6-phosphate + H+ | cytosol | 2.7.1.2 | WP_013270816.1 or WP_013272172.1 or WP_041708599.1 | -
1,4-alpha-glucan branching enzyme (glycogen -> bglycogen) | Glycogen => Branching glycogen | cytosol | 2.4.1.18 | WP_013270869.1 or WP_013274455.1 | -
Glycogen phosphorylase | Branching glycogen + Phosphate => D-Glucose 1-phosphate | cytosol | 2.4.1.1 | WP_013271740.1 or WP_013273516.1 | -
Glucose-1-phosphate adenylyltransferase | ATP + D-Glucose 1-phosphate + H+ => ADPglucose + Diphosphate | cytosol | 2.7.7.27 | WP_013270863.1 or WP_013270864.1 | -
Glycogen synthase (ADPGlc) | ADPglucose => ADP + Glycogen + H+ | cytosol | 2.4.1.21 | WP_013271274.1 or WP_013273825.1 | -
Glycogen phosphorylase | Glycogen + Phosphate => D-Glucose 1-phosphate | cytosol | - | WP_013271740.1 or WP_013273516.1 or WP_013274455.1 | -